Gut microbiome atlas model msp_1160: Drug metabolism - other enzymes
Organism: [Clostridiaceae] bacterium CIM:MAG 987 / [Clostridium] sp. CAG:533 (metagenomic species pangenome msp_1160)
4 reactions.
The model file names no subsystems; reactions are grouped by the subsystem or pathway that their identifiers have in BiGG, VMH, KEGG or MetaCyc, so a group may be only a fragment of its pathway.

reaction | equation | compartment | EC | gene rule | PMID
rxn11749: 5'-deoxy-5-fluorocytidine aminohydrolase | NH3 + Doxifluridine → H2O + H+ + 5'-Deoxy-5-fluorocytidine | cytosol | 3.5.4.5 | - | -
rxn11757: 5-fluorouridine:phosphate alpha-D-ribosyltransferase | Ribose 1-phosphate + 5-FU ⇌ Phosphate + H+ + 5-Fluorouridine | cytosol | 2.4.2.3 | - | -
rxn11760: ATP:5-fluorouridine 5'-phosphotransferase | ATP + 5-Fluorouridine ⇌ ADP + 5-Fluorouridine monophosphate | cytosol | 2.7.1.48 | - | -
rxn11761: ATP:5-fluorodeoxyuridine 5'-phosphotransferase | ATP + Floxuridine → ADP + 5-Fluorodeoxyuridine monophosphate | cytosol | 2.7.1.21 | - | -